Cardiolipin Biosynthesis CL(22:6(4Z,7Z,10Z,13Z,16Z,19Z)/14:0/22:5(7Z,10Z,13Z,16Z,19Z)/22:5(4Z,7Z,10Z,13Z,16Z)) (SMP0230116)

Organism: Homo sapiens
Category: Metabolite Pathway / Metabolic

Summary
Cardiolipin (CL) is an important component of the inner mitochondrial membrane where it constitutes about 20% of the total lipid composition. It is essential for the optimal function of numerous enzymes that are involved in mitochondrial energy metabolism (Wikipedia). Cardiolipin biosynthesis occurs mainly in the mitochondria, but there also exists an alternative synthesis route for CDP-diacylglycerol that takes place in the endoplasmic reticulum. This second route may supplement this pathway. All membrane-localized enzymes are coloured dark green in the image. First, dihydroxyacetone phosphate (or glycerone phosphate) from glycolysis is used by the cytosolic enzyme glycerol-3-phosphate dehydrogenase [NAD(+)] to synthesize sn-glycerol 3-phosphate. Second, the mitochondrial outer membrane enzyme glycerol-3-phosphate acyltransferase esterifies an acyl-group to the sn-1 position of sn-glycerol 3-phosphate to form 1-acyl-sn-glycerol 3-phosphate (lysophosphatidic acid or LPA). Third, the enzyme 1-acyl-sn-glycerol-3-phosphate acyltransferase converts LPA into phosphatidic acid (PA or 1,2-diacyl-sn-glycerol 3-phosphate) by esterifying an acyl-group to the sn-2 position of the glycerol backbone. PA is then transferred to the inner mitochondrial membrane to continue cardiolipin synthesis. Fourth, magnesium-dependent phosphatidate cytidylyltransferase catalyzes the conversion of PA into CDP-diacylglycerol. Fifth, CDP-diacylglycerol--glycerol-3-phosphate 3-phosphatidyltransferase synthesizes phosphatidylglycerophosphate (PGP). Sixth, phosphatidylglycerophosphatase and protein-tyrosine phosphatase dephosphorylates PGP to form phosphatidylglycerol (PG). Last, cardiolipin synthase catalyzes the synthesis of cardiolipin by transferring a phosphatidyl group from a second CDP-diacylglycerol to PG. It requires a divalent metal cation cofactor.

Proteins
Glycerol-3-phosphate dehydrogenase [NAD(+)], cytoplasmic (GPD1, P21695); 1-Acyl-sn-glycerol-3-phosphate acyltransferase epsilon (AGPAT5, Q9NUQ2); Phosphatidate cytidylyltransferase 2 (CDS2, O95674); CDP-diacylglycerol--glycerol-3-phosphate 3-phosphatidyltransferase, mitochondrial (PGS1, Q32NB8); Phosphatidylglycerophosphatase and protein-tyrosine phosphatase 1 (PTPMT1, Q8WUK0); Cardiolipin synthase (CRLS1, Q9UJA2); Glycerol-3-phosphate acyltransferase

Genes in the diagram
GPAM

Metabolites
CDP-DG(22:5(7Z,10Z,13Z,16Z,19Z)/22:5(4Z,7Z,10Z,13Z,16Z)); Coenzyme A; Cytidine monophosphate; Cytidine triphosphate; Dihydroxyacetone phosphate; Docosahexaenoyl-CoA; Glycerol 3-phosphate; Hydrogen Ion; LysoPA(22:6(4Z,7Z,10Z,13Z,16Z,19Z)/0:0); NAD; NADH; PA(22:6(4Z,7Z,10Z,13Z,16Z,19Z)/14:0); PG(16:0/16:0); Phosphate; Pyrophosphate; Tetradecanoyl-CoA ; Water

Reactions among these elements
1. Dihydroxyacetone phosphate + NADH => Glycerol 3-phosphate + NAD; enzyme: Glycerol-3-phosphate dehydrogenase [NAD(+)], cytoplasmic (GPD1)
2. Docosahexaenoyl-CoA + Glycerol 3-phosphate => Coenzyme A + LysoPA(22:6(4Z,7Z,10Z,13Z,16Z,19Z)/0:0); enzyme: Glycerol-3-phosphate acyltransferase (GPAM)

References
PMID 16678169, PMID 21173190, PMID 22409430, PMID 16460752, PMID 24549054, PMID 7772607, PMID 14702039, PMID 17974005